Cardiolipin Biosynthesis CL(i-13:0/14:0/i-21:0/i-22:0) (SMP0231631)

Organism: Homo sapiens
Category: Metabolite Pathway / Metabolic

Reactions among these elements:
1. Dihydroxyacetone phosphate + NADH => Glycerol 3-phosphate + NAD; catalyst: Glycerol-3-phosphate dehydrogenase [NAD(+)], cytoplasmic (GPD1)
2. Isotridecanoyl-CoA + Glycerol 3-phosphate => Coenzyme A + LysoPA(i-13:0/0:0); catalyst: Glycerol-3-phosphate acyltransferase (GPAM)

Proteins:
Glycerol-3-phosphate dehydrogenase [NAD(+)], cytoplasmic (GPD1, P21695); 1-Acyl-sn-glycerol-3-phosphate acyltransferase epsilon (AGPAT5, Q9NUQ2); Phosphatidate cytidylyltransferase 2 (CDS2, O95674); CDP-diacylglycerol--glycerol-3-phosphate 3-phosphatidyltransferase, mitochondrial (PGS1, Q32NB8); Phosphatidylglycerophosphatase and protein-tyrosine phosphatase 1 (PTPMT1, Q8WUK0); Cardiolipin synthase (CRLS1, Q9UJA2); Glycerol-3-phosphate acyltransferase

Genes in the diagram:
GPAM

Metabolites:
CDP-DG(i-21:0/i-22:0); Coenzyme A; Cytidine monophosphate; Cytidine triphosphate; Dihydroxyacetone phosphate; Glycerol 3-phosphate; Hydrogen Ion; Isotridecanoyl-CoA; LysoPA(i-13:0/0:0); NAD; NADH; PG(16:0/16:0); Phosphate; Pyrophosphate; Tetradecanoyl-CoA ; Water

Summary:
Cardiolipin (CL) is an important component of the inner mitochondrial membrane where it constitutes about 20% of the total lipid composition. It is essential for the optimal function of numerous enzymes that are involved in mitochondrial energy metabolism (Wikipedia). Cardiolipin biosynthesis occurs mainly in the mitochondria, but there also exists an alternative synthesis route for CDP-diacylglycerol that takes place in the endoplasmic reticulum. This second route may supplement this pathway. All membrane-localized enzymes are coloured dark green in the image. First, dihydroxyacetone phosphate (or glycerone phosphate) from glycolysis is used by the cytosolic enzyme glycerol-3-phosphate dehydrogenase [NAD(+)] to synthesize sn-glycerol 3-phosphate. Second, the mitochondrial outer membrane enzyme glycerol-3-phosphate acyltransferase esterifies an acyl-group to the sn-1 position of sn-glycerol 3-phosphate to form 1-acyl-sn-glycerol 3-phosphate (lysophosphatidic acid or LPA). Third, the enzyme 1-acyl-sn-glycerol-3-phosphate acyltransferase converts LPA into phosphatidic acid (PA or 1,2-diacyl-sn-glycerol 3-phosphate) by esterifying an acyl-group to the sn-2 position of the glycerol backbone. PA is then transferred to the inner mitochondrial membrane to continue cardiolipin synthesis. Fourth, magnesium-dependent phosphatidate cytidylyltransferase catalyzes the conversion of PA into CDP-diacylglycerol. Fifth, CDP-diacylglycerol--glycerol-3-phosphate 3-phosphatidyltransferase synthesizes phosphatidylglycerophosphate (PGP). Sixth, phosphatidylglycerophosphatase and protein-tyrosine phosphatase dephosphorylates PGP to form phosphatidylglycerol (PG). Last, cardiolipin synthase catalyzes the synthesis of cardiolipin by transferring a phosphatidyl group from a second CDP-diacylglycerol to PG. It requires a divalent metal cation cofactor.

References:
PMID 16678169, PMID 21173190, PMID 22409430, PMID 18238778, PMID 24549054, PMID 7772607, PMID 14702039, PMID 17974005